A KEGG organism pathway
Organism: Campylobacter coli 15-537360 (Prokaryotes > Bacteria > Campylobacterota > Campylobacter)
Derived from the reference map by orthology, which does not show that the pathway is active here.

Reaction sequence 1
Step 1: ADP => dADP. dADP + Thioredoxin disulfide + H2O <=> Thioredoxin + ADP (R02017, EC 1.17.4.1). Catalysed by ribonucleoside-diphosphate reductase alpha chain: N149_0023; ribonucleoside-diphosphate reductase beta chain: N149_0227.
Step 2: dADP <=> dATP. ATP + dADP <=> ADP + dATP (R01137, EC 2.7.4.6). Catalysed by nucleoside-diphosphate kinase: N149_0330.
Step 3: New starting compound: GDP => dGDP. dGDP + Thioredoxin disulfide + H2O <=> GDP + Thioredoxin (R02019, EC 1.17.4.1). Catalysed by ribonucleoside-diphosphate reductase alpha chain: N149_0023; ribonucleoside-diphosphate reductase beta chain: N149_0227.
Step 4: dGDP <=> dGTP. ATP + dGDP <=> ADP + dGTP (R01857, EC 2.7.4.6). Catalysed by nucleoside-diphosphate kinase: N149_0330.
Step 5: New starting compound: CDP => dCDP. dCDP + Thioredoxin disulfide + H2O <=> Thioredoxin + CDP (R02024, EC 1.17.4.1). Catalysed by ribonucleoside-diphosphate reductase alpha chain: N149_0023; ribonucleoside-diphosphate reductase beta chain: N149_0227.
Step 6: dCDP <=> dCTP. ATP + dCDP <=> ADP + dCTP (R02326, EC 2.7.4.6). Catalysed by nucleoside-diphosphate kinase: N149_0330.
Step 7: New starting compound: UDP <=> dUDP. dUDP + Thioredoxin disulfide + H2O <=> Thioredoxin + UDP (R02018, EC 1.17.4.1). Catalysed by ribonucleoside-diphosphate reductase alpha chain: N149_0023; ribonucleoside-diphosphate reductase beta chain: N149_0227.
Step 8: dUDP <=> dUTP. ATP + dUDP <=> ADP + dUTP (R02331, EC 2.7.4.6). Catalysed by nucleoside-diphosphate kinase: N149_0330.

Reaction sequence 2
Step 1: IMP => Xanthosine 5'-phosphate. IMP + NAD+ + H2O <=> Xanthosine 5'-phosphate + NADH + H+ (R01130, EC 1.1.1.205). Catalysed by IMP dehydrogenase: guaB (N149_0996).
Step 2: Xanthosine 5'-phosphate => GMP. ATP + Xanthosine 5'-phosphate + Ammonia <=> AMP + Diphosphate + GMP (R01230, EC 6.3.5.2). Catalysed by GMP synthase (glutamine-hydrolysing): guaA (N149_1200). Alternatively: ATP + Xanthosine 5'-phosphate + L-Glutamine + H2O <=> AMP + Diphosphate + GMP + L-Glutamate (R01231, EC 6.3.5.2). Catalysed by GMP synthase (glutamine-hydrolysing): guaA.
Step 3: GMP <=> GDP. ATP + GMP <=> ADP + GDP (R00332, EC 2.7.4.8). Catalysed by guanylate kinase: N149_1117.
Step 4: GDP <=> GTP. ATP + GDP <=> ADP + GTP (R00330, EC 2.7.4.6). Catalysed by nucleoside-diphosphate kinase: N149_0330.

Reaction sequence 3
Step 1: UMP <=> UDP. ATP + UMP <=> ADP + UDP (R00158, EC 2.7.4.22). Catalysed by uridylate kinase: N149_0558.
Step 2: UDP <=> UTP. ATP + UDP <=> ADP + UTP (R00156, EC 2.7.4.6). Catalysed by nucleoside-diphosphate kinase: N149_0330.
Step 3: UTP => CTP. ATP + UTP + Ammonia <=> ADP + Orthophosphate + CTP (R00571, EC 6.3.4.2). Catalysed by CTP synthase: N149_0026. Alternatively: ATP + UTP + L-Glutamine + H2O <=> ADP + Orthophosphate + CTP + L-Glutamate (R00573, EC 6.3.4.2). Catalysed by CTP synthase: N149_0026.
Step 4: CTP <=> CDP. ATP + CDP <=> ADP + CTP (R00570, EC 2.7.4.6). Catalysed by nucleoside-diphosphate kinase: N149_0330.

Reaction sequence 4
Step 1: IMP => N6-(1,2-Dicarboxyethyl)-AMP. GTP + IMP + L-Aspartate <=> GDP + Orthophosphate + N6-(1,2-Dicarboxyethyl)-AMP (R01135, EC 6.3.4.4). Catalysed by adenylosuccinate synthase: N149_1447.
Step 2: N6-(1,2-Dicarboxyethyl)-AMP => AMP. N6-(1,2-Dicarboxyethyl)-AMP <=> Fumarate + AMP (R01083, EC 4.3.2.2). Catalysed by adenylosuccinate lyase: N149_0022.
Step 3: AMP <=> ADP. ATP + AMP <=> 2 ADP (R00127, EC 2.7.4.3). Catalysed by adenylate kinase: N149_0609.
Step 4: ADP <=> ATP. ATP + NDP <=> ADP + Nucleoside triphosphate (R00331, EC 2.7.4.6). Catalysed by nucleoside-diphosphate kinase: N149_0330.

Reaction sequence 5 (genes listed for only part of it)
Step 1: UDP <=> dUDP. Reaction R02018 (N149_0023, N149_0227), as in step 7 of reaction sequence 1.
Step 2: dUDP <=> dUTP. Reaction R02331 (N149_0330), as in step 8 of reaction sequence 1.
Step 3: dUTP => dUMP. Reaction R02100. No gene is listed for this step.
Step 4: dUMP => dTMP. 5,10-Methylenetetrahydrofolate + dUMP + NADPH + H+ <=> Tetrahydrofolate + dTMP + NADP+ (R06613, EC 2.1.1.148). Catalysed by thymidylate synthase (FAD): N149_0025.
Step 5: dTMP => dTDP. ATP + dTMP <=> ADP + dTDP (R02094, EC 2.7.4.9). Catalysed by dTMP kinase: N149_0707.
Step 6: dTDP <=> dTTP. ATP + dTDP <=> ADP + dTTP (R02093, EC 2.7.4.6). Catalysed by nucleoside-diphosphate kinase: N149_0330.

Reaction sequence 6 (genes listed for only part of it)
Step 1: AMP => IMP. Reaction R00181. No gene is listed for this step.
Step 2: IMP => Inosine. IMP + H2O <=> Inosine + Orthophosphate (R01126, EC 3.1.3.5). Catalysed by 5'/3'-nucleotidase: surE (N149_0289).
Step 3: From the substrate of step 1: AMP => Adenosine. AMP + H2O <=> Adenosine + Orthophosphate (R00183, EC 3.1.3.5). Catalysed by 5'/3'-nucleotidase: surE.
Step 4: Adenosine => Inosine. Adenosine + H2O <=> Inosine + Ammonia (R01560, EC 3.5.4.4). Catalysed by purine-nucleoside/S-methyl-5'-thioadenosine phosphorylase / adenosine deaminase: N149_1160.
Step 5: Inosine <=> Hypoxanthine. Inosine + Orthophosphate <=> Hypoxanthine + alpha-D-Ribose 1-phosphate (R01863, EC 2.4.2.1). Catalysed by purine-nucleoside/S-methyl-5'-thioadenosine phosphorylase / adenosine deaminase: N149_1160.
Step 6: Hypoxanthine => Xanthine. Reaction R01768 or R01769. No gene is listed for this step.
Step 7: Xanthine => Urate. Reaction R02103 or R02107. No gene is listed for this step.

Reaction sequence 7 (genes listed for only part of it)
Step 1: GMP => Guanosine. GMP + H2O <=> Guanosine + Orthophosphate (R01227, EC 3.1.3.5). Catalysed by 5'/3'-nucleotidase: surE.
Step 2: Guanosine <=> Guanine. Guanosine + Orthophosphate <=> Guanine + alpha-D-Ribose 1-phosphate (R02147, EC 2.4.2.1). Catalysed by purine-nucleoside/S-methyl-5'-thioadenosine phosphorylase / adenosine deaminase: N149_1160.
Step 3: Guanine => Xanthine. Reaction R01676. No gene is listed for this step.
Step 4: Xanthine => Urate. Reaction R02103 or R02107. No gene is listed for this step.

Further reactions
- Adenine <=> AMP. AMP + Diphosphate <=> Adenine + 5-Phospho-alpha-D-ribose 1-diphosphate (R00190, EC 2.4.2.7). Catalysed by adenine phosphoribosyltransferase: apt (N149_0900).
- dGMP => Deoxyguanosine. dGMP + H2O <=> Deoxyguanosine + Orthophosphate (R01968, EC 3.1.3.5). Catalysed by 5'/3'-nucleotidase: surE.
- Guanine => GMP. GMP + Diphosphate <=> Guanine + 5-Phospho-alpha-D-ribose 1-diphosphate (R01229, EC 2.4.2.22). Catalysed by xanthine phosphoribosyltransferase: N149_1334.
- dGMP <=> dGDP. ATP + dGMP <=> ADP + dGDP (R02090, EC 2.7.4.8). Catalysed by guanylate kinase: N149_1117.
- Uracil => UMP. UMP + Diphosphate <=> Uracil + 5-Phospho-alpha-D-ribose 1-diphosphate (R00966, EC 2.4.2.9). Catalysed by uracil phosphoribosyltransferase: upp (N149_1247).
- UMP => Uridine. UMP + H2O <=> Uridine + Orthophosphate (R00963, EC 3.1.3.5). Catalysed by 5'/3'-nucleotidase: surE.
- CMP => Cytidine. CMP + H2O <=> Cytidine + Orthophosphate (R00511, EC 3.1.3.5). Catalysed by 5'/3'-nucleotidase: surE.
- dUMP => dUDP. ATP + dUMP <=> ADP + dUDP (R02098, EC 2.7.4.9). Catalysed by dTMP kinase: N149_0707.
- dUMP => Deoxyuridine. dUMP + H2O <=> Deoxyuridine + Orthophosphate (R02102, EC 3.1.3.5). Catalysed by 5'/3'-nucleotidase: surE.
- dCMP => Deoxycytidine. dCMP + H2O <=> Deoxycytidine + Orthophosphate (R01664, EC 3.1.3.5). Catalysed by 5'/3'-nucleotidase: surE.
- dCTP => dUTP. dCTP + H2O <=> dUTP + Ammonia (R02325, EC 3.5.4.13). Catalysed by dCTP deaminase: N149_1253.
- dTMP => Thymidine. dTMP + H2O <=> Thymidine + Orthophosphate (R01569, EC 3.1.3.5). Catalysed by 5'/3'-nucleotidase: surE.
- dTTP => dTMP. dTTP + H2O <=> dTMP + Diphosphate (R11323, EC 3.6.1.-). Catalysed by nucleoside triphosphate pyrophosphatase: N149_0499.
- Adenosine <=> Adenine. Adenosine + Orthophosphate <=> Adenine + alpha-D-Ribose 1-phosphate (R01561, EC 2.4.2.1). Catalysed by purine-nucleoside/S-methyl-5'-thioadenosine phosphorylase / adenosine deaminase: N149_1160.
- Xanthine => Xanthosine 5'-phosphate. Xanthosine 5'-phosphate + Diphosphate <=> Xanthine + 5-Phospho-alpha-D-ribose 1-diphosphate (R02142, EC 2.4.2.22). Catalysed by xanthine phosphoribosyltransferase: N149_1334.
- Xanthosine 5'-phosphate => Xanthosine. Xanthosine 5'-phosphate + H2O <=> Xanthosine + Orthophosphate (R02719, EC 3.1.3.5). Catalysed by 5'/3'-nucleotidase: surE.
- UTP => UMP. UTP + H2O <=> UMP + Diphosphate (R00662, EC 3.6.1.-). Catalysed by nucleoside triphosphate pyrophosphatase: N149_0499.
- CTP => CMP. CTP + H2O <=> CMP + Diphosphate (R00515, EC 3.6.1.-). Catalysed by nucleoside triphosphate pyrophosphatase: N149_0499.
- XTP => Xanthosine 5'-phosphate. XTP + H2O <=> Xanthosine 5'-phosphate + Diphosphate (R02720, EC 3.6.1.66). Catalysed by XTP/dITP diphosphohydrolase: rdgB (N149_1338).
- dIDP <=> dITP. ATP + dIDP <=> ADP + dITP (R03530, EC 2.7.4.6). Catalysed by nucleoside-diphosphate kinase: N149_0330.
- dITP => 2'-Deoxyinosine 5'-phosphate. dITP + H2O <=> 2'-Deoxyinosine 5'-phosphate + Diphosphate (R03531, EC 3.6.1.66). Catalysed by XTP/dITP diphosphohydrolase: rdgB.
- 2'-Deoxyinosine 5'-phosphate => Deoxyinosine. 2'-Deoxyinosine 5'-phosphate + H2O <=> Deoxyinosine + Orthophosphate (R12958, EC 3.1.3.5). Catalysed by 5'/3'-nucleotidase: surE.
- IDP <=> ITP. ATP + IDP <=> ADP + ITP (R00722, EC 2.7.4.6). Catalysed by nucleoside-diphosphate kinase: N149_0330.
- dAMP <=> dADP. ATP + dAMP <=> ADP + dADP (R01547, EC 2.7.4.3). Catalysed by adenylate kinase: N149_0609.
- dAMP => Deoxyadenosine. dAMP + H2O <=> Deoxyadenosine + Orthophosphate (R02088, EC 3.1.3.5). Catalysed by 5'/3'-nucleotidase: surE.

The pathway described above: Nucleotide metabolism - Campylobacter coli 15-537360
KEGG pathway ccq01232
Class: Pathway map

Modules complete in this genome
- Adenine ribonucleotide biosynthesis, IMP => ADP,ATP (M00049)
- Guanine ribonucleotide biosynthesis, IMP => GDP,GTP (M00050)
- Pyrimidine ribonucleotide biosynthesis, UMP => UDP/UTP,CDP/CTP (M00052)
- Deoxyribonucleotide biosynthesis, ADP/GDP/CDP/UDP => dATP/dGTP/dCTP/dUTP (M00053)
